Glycolysis / Gluconeogenesis in Parafannyhessea umbonata
Subsystem of 604330.0 (lanl/friendlyNets), a genome-scale metabolic model of Parafannyhessea umbonata. It holds 13 reactions and 19 genes.
The model file names no subsystems; reactions are grouped by the subsystem or pathway that their identifiers have in BiGG, VMH, KEGG or MetaCyc, so a group may be only a fragment of its pathway.

1. ATP:oxaloacetate carboxy-lyase (transphosphorylating;phosphoenolpyruvate-forming) (rxn00247_c0), EC 4.1.1.49
   Oxaloacetate + ATP => CO2 + Phosphoenolpyruvate + ADP  (cytosol)
   Genes: SDR75395.1

2. 2-phospho-D-glycerate hydro-lyase (phosphoenolpyruvate-forming) (rxn00459_c0), EC 4.2.1.11
   2-Phospho-D-glycerate <=> H2O + Phosphoenolpyruvate  (cytosol)
   Genes: SDR64991.1

3. D-Glyceraldehyde-3-phosphate:NAD+ oxidoreductase(phosphorylating) (rxn00781_c0), EC 1.2.1.12, 1.2.1.59
   Glyceraldehyde3-phosphate + NAD + Phosphate <=> 1,3-Bisphospho-D-glycerate + NADH + H+  (cytosol)
   Genes: SDR80697.1

4. ATP:3-phospho-D-glycerate 1-phosphotransferase (rxn01100_c0), EC 2.7.2.3
   ATP + 3-Phosphoglycerate <=> ADP + 1,3-Bisphospho-D-glycerate  (cytosol)
   Genes: SDR80676.1

5. beta-D-Glucose 6-phosphate ketol-isomerase (rxn02380_c0), EC 5.3.1.9
   beta-D-Glucose 6-phosphate <=> D-fructose-6-phosphate  (cytosol)
   Genes: SDS01128.1

6. (S)-Lactate:NAD+ oxidoreductase (rxn00499_c0), EC 1.1.1.27
   NAD + L-Lactate <=> NADH + Pyruvate + H+  (cytosol)
   Genes: SDR73721.1 or SDR67525.1 or SDR88715.1

7. ATP:pyruvate 2-O-phosphotransferase (rxn00148_c0), EC 2.7.1.40
   ATP + Pyruvate => ADP + Phosphoenolpyruvate + H+  (cytosol)
   Genes: SDR65986.1

8. pyruvate:thiamin diphosphate acetaldehydetransferase (decarboxylating) (rxn00011_c0), EC 1.2.4.1, 2.2.1.6, 4.1.1.1
   Pyruvate + TPP + H+ => 2-Hydroxyethyl-ThPP + CO2  (cytosol)
   Genes: SDR90635.1 and (SDR90599.1 or SDR90674.1)

9. D-glyceraldehyde-3-phosphate aldose-ketose-isomerase (rxn00747_c0), EC 5.3.1.1
   Glyceraldehyde3-phosphate <=> Glycerone-phosphate  (cytosol)
   Genes: SDR80657.1

10. 2-Phospho-D-glycerate 2,3-phosphomutase (rxn01106_c0), EC 5.4.2.1, 5.4.2.11, 5.4.2.12
   2-Phospho-D-glycerate <=> 3-Phosphoglycerate  (cytosol)
   Genes: SDR82159.1 or SDR76365.1

11. Ethanol:NAD+ oxidoreductase (rxn00543_c0), EC 1.1.1.1, 1.1.1.71
   Ethanol + NAD <=> NADH + H+ + Acetaldehyde  (cytosol)
   Genes: SDR97737.1 or SDR64908.1

12. alpha-D-Glucose 1-phosphate 1,6-phosphomutase (rxn00704_c0), EC 5.4.2.2, 5.4.2.5
   Glucose-1-phosphate <=> D-glucose-6-phosphate  (cytosol)
   Genes: SDS04695.1

13. D-glucose 1-epimerase (rxn01171_c0), EC 5.1.3.3
   D-Glucose <=> beta-D-Glucose  (cytosol)
   Genes: SDR90972.1

Genes: SDR75395.1, SDR65986.1, SDR80697.1, SDS01128.1, SDR73721.1, SDR67525.1, SDR88715.1, SDR80657.1, SDR80676.1, SDR82159.1, SDR76365.1, SDR97737.1, SDR64908.1, SDR90635.1, SDR90599.1, SDR90674.1, SDR64991.1, SDS04695.1, SDR90972.1